A KEGG organism pathway
Organism: Staphylococcus aureus subsp. aureus ST228/18341 (MRSA) (Prokaryotes > Bacteria > Bacilli > Staphylococcus)
Genes are placed on KEGG's reference pathway by orthology. The organism may not use every step.

Reactions:
  UDP-N-acetyl-alpha-D-glucosamine => UDP-N-acetyl-3-(1-carboxyvinyl)-D-glucosamine. Phosphoenolpyruvate + UDP-N-acetyl-alpha-D-glucosamine <=> UDP-N-acetyl-3-(1-carboxyvinyl)-D-glucosamine + Orthophosphate (R00660, EC 2.5.1.7). Catalysed by UDP-N-acetylglucosamine 1-carboxyvinyltransferase: murA1 (SAI6T6_1015430), murA2 (SAI6T6_1015600).
  UDP-N-acetyl-3-(1-carboxyvinyl)-D-glucosamine => UDP-N-acetylmuramate. UDP-N-acetylmuramate + NAD+ <=> UDP-N-acetyl-3-(1-carboxyvinyl)-D-glucosamine + NADH + H+ (R03191, EC 1.3.1.98). Catalysed by UDP-N-acetylmuramate dehydrogenase: murB (SAI6T6_1005710).
  UDP-N-acetylmuramate => UDP-N-acetylmuramoyl-L-alanine. ATP + UDP-N-acetylmuramate + L-Alanine <=> ADP + Orthophosphate + UDP-N-acetylmuramoyl-L-alanine (R03193, EC 6.3.2.8). Catalysed by UDP-N-acetylmuramate--alanine ligase: murC (SAI6T6_1012750).
  UDP-N-acetylmuramoyl-L-alanine => UDP-N-acetylmuramoyl-L-alanyl-D-glutamate. ATP + UDP-N-acetylmuramoyl-L-alanine + D-Glutamate <=> ADP + Orthophosphate + UDP-N-acetylmuramoyl-L-alanyl-D-glutamate (R02783, EC 6.3.2.9). Catalysed by UDP-N-acetylmuramoylalanine--D-glutamate ligase: murD (SAI6T6_1008370).
  UDP-N-acetylmuramoyl-L-alanyl-D-glutamate => UDP-N-acetylmuramoyl-L-alanyl-gamma-D-glutamyl-L-lysine. ATP + UDP-N-acetylmuramoyl-L-alanyl-D-glutamate + L-Lysine <=> ADP + Orthophosphate + UDP-N-acetylmuramoyl-L-alanyl-gamma-D-glutamyl-L-lysine (R02786, EC 6.3.2.7). Catalysed by UDP-N-acetylmuramoyl-L-alanyl-D-glutamate-L-lysine ligase: murE (SAI6T6_1007180).
  UDP-N-acetylmuramoyl-L-alanyl-gamma-D-glutamyl-L-lysine + D-Alanyl-D-alanine => UDPMurNAc(oyl-L-Ala-D-gamma-Glu-L-Lys-D-Ala-D-Ala). ATP + UDP-N-acetylmuramoyl-L-alanyl-gamma-D-glutamyl-L-lysine + D-Alanyl-D-alanine <=> ADP + Orthophosphate + UDPMurNAc(oyl-L-Ala-D-gamma-Glu-L-Lys-D-Ala-D-Ala) (R04573, EC 6.3.2.10). Catalysed by UDP-N-acetylmuramoyl-tripeptide--D-alanyl-D-alanine ligase: SAI6T6_1000420, murF (SAI6T6_1015310).
  UDPMurNAc(oyl-L-Ala-D-gamma-Glu-L-Lys-D-Ala-D-Ala) + di-trans,poly-cis-Undecaprenyl phosphate => MurAc(oyl-L-Ala-D-gamma-Glu-L-Lys-D-Ala-D-Ala)-diphospho-undecaprenol. UDPMurNAc(oyl-L-Ala-D-gamma-Glu-L-Lys-D-Ala-D-Ala) + di-trans,poly-cis-Undecaprenyl phosphate <=> UMP + MurAc(oyl-L-Ala-D-gamma-Glu-L-Lys-D-Ala-D-Ala)-diphospho-undecaprenol (R05629, EC 2.7.8.13). Catalysed by phospho-N-acetylmuramoyl-pentapeptide-transferase: mraY (SAI6T6_1008360).
  MurAc(oyl-L-Ala-D-gamma-Glu-L-Lys-D-Ala-D-Ala)-diphospho-undecaprenol => Undecaprenyl-diphospho-N-acetylmuramoyl-(N-acetylglucosamine)-L-alanyl-gamma-D-glutamyl-L-lysyl-D-alanyl-D-alanine. MurAc(oyl-L-Ala-D-gamma-Glu-L-Lys-D-Ala-D-Ala)-diphospho-undecaprenol + UDP-N-acetyl-alpha-D-glucosamine <=> Undecaprenyl-diphospho-N-acetylmuramoyl-(N-acetylglucosamine)-L-alanyl-gamma-D-glutamyl-L-lysyl-D-alanyl-D-alanine + UDP (R05662, EC 2.4.1.227). Catalysed by UDP-N-acetylglucosamine--N-acetylmuramyl-(pentapeptide) pyrophosphoryl-undecaprenol N-acetylglucosamine transferase: murG (SAI6T6_1010230).
  Undecaprenyl-diphospho-N-acetylmuramoyl-(N-acetylglucosamine)-L-alanyl-gamma-D-glutamyl-L-lysyl-D-alanyl-D-alanine => Undecaprenyl-diphospho-N-acetylmuramoyl-(N-acetylglucosamine)-L-alanyl-D-isoglutaminyl-L-lysyl-D-alanyl-D-alanine. ATP + Undecaprenyl-diphospho-N-acetylmuramoyl-(N-acetylglucosamine)-L-alanyl-gamma-D-glutamyl-L-lysyl-D-alanyl-D-alanine + Ammonia <=> ADP + Orthophosphate + Undecaprenyl-diphospho-N-acetylmuramoyl-(N-acetylglucosamine)-L-alanyl-D-isoglutaminyl-L-lysyl-D-alanyl-D-alanine (R05030, EC 6.3.5.13). Catalysed by lipid II isoglutaminyl synthase (glutamine-hydrolysing): SAI6T6_1014290; lipid II isoglutaminyl synthase (glutamine-hydrolysing): SAI6T6_1014300.
  Undecaprenyl-diphospho-N-acetylmuramoyl-(N-acetylglucosamine)-L-alanyl-D-isoglutaminyl-L-lysyl-D-alanyl-D-alanine => Undecaprenyl-diphospho-N-acetylmuramoyl-(N-acetylglucosamine)-L-alanyl-D-isoglutaminyl-L-lysyl-(glycyl)-D-alanyl-D-alanine. Glycyl-tRNA(Gly) + Undecaprenyl-diphospho-N-acetylmuramoyl-(N-acetylglucosamine)-L-alanyl-D-isoglutaminyl-L-lysyl-D-alanyl-D-alanine <=> tRNA(Gly) + Undecaprenyl-diphospho-N-acetylmuramoyl-(N-acetylglucosamine)-L-alanyl-D-isoglutaminyl-L-lysyl-(glycyl)-D-alanyl-D-alanine (R08776, EC 2.3.2.16). Catalysed by peptidoglycan pentaglycine glycine transferase (the first glycine): femX (SAI6T6_1016650).
  Undecaprenyl-diphospho-N-acetylmuramoyl-(N-acetylglucosamine)-L-alanyl-D-isoglutaminyl-L-lysyl-(glycyl)-D-alanyl-D-alanine => Undecaprenyl-diphospho-N-acetylmuramoyl-(N-acetylglucosamine)-L-alanyl-D-isoglutaminyl-L-lysyl-(glycyl)3-D-alanyl-D-alanine. 2 Glycyl-tRNA(Gly) + Undecaprenyl-diphospho-N-acetylmuramoyl-(N-acetylglucosamine)-L-alanyl-D-isoglutaminyl-L-lysyl-(glycyl)-D-alanyl-D-alanine <=> 2 tRNA(Gly) + Undecaprenyl-diphospho-N-acetylmuramoyl-(N-acetylglucosamine)-L-alanyl-D-isoglutaminyl-L-lysyl-(glycyl)3-D-alanyl-D-alanine (R08777, EC 2.3.2.17). Catalysed by peptidoglycan pentaglycine glycine transferase (the second and third glycine): SAI6T6_1009870.
  Undecaprenyl-diphospho-N-acetylmuramoyl-(N-acetylglucosamine)-L-alanyl-D-isoglutaminyl-L-lysyl-(glycyl)3-D-alanyl-D-alanine => Undecaprenyl-diphospho-N-acetylmuramoyl-(N-acetylglucosamine)-L-alanyl-D-isoglutaminyl-L-lysyl-(glycyl)5-D-alanyl-D-alanine. 2 Glycyl-tRNA(Gly) + Undecaprenyl-diphospho-N-acetylmuramoyl-(N-acetylglucosamine)-L-alanyl-D-isoglutaminyl-L-lysyl-(glycyl)3-D-alanyl-D-alanine <=> 2 tRNA(Gly) + Undecaprenyl-diphospho-N-acetylmuramoyl-(N-acetylglucosamine)-L-alanyl-D-isoglutaminyl-L-lysyl-(glycyl)5-D-alanyl-D-alanine (R08778, EC 2.3.2.18). Catalysed by peptidoglycan pentaglycine glycine transferase (the fourth and fifth glycine): femB (SAI6T6_1009880).
  UDP-N-acetylmuramoyl-L-alanyl-gamma-D-glutamyl-meso-2,6-diaminopimelate + D-Alanyl-D-alanine => UDP-N-acetylmuramoyl-L-alanyl-D-glutamyl-6-carboxy-L-lysyl-D-alanyl-D-alanine. ATP + UDP-N-acetylmuramoyl-L-alanyl-gamma-D-glutamyl-meso-2,6-diaminopimelate + D-Alanyl-D-alanine <=> ADP + Orthophosphate + UDP-N-acetylmuramoyl-L-alanyl-D-glutamyl-6-carboxy-L-lysyl-D-alanyl-D-alanine (R04617, EC 6.3.2.10). Catalysed by UDP-N-acetylmuramoyl-tripeptide--D-alanyl-D-alanine ligase: SAI6T6_1000420, murF.
  UDP-N-acetylmuramoyl-L-alanyl-D-glutamyl-6-carboxy-L-lysyl-D-alanyl-D-alanine + di-trans,poly-cis-Undecaprenyl phosphate => Undecaprenyl-diphospho-N-acetylmuramoyl-L-alanyl-D-glutamyl-meso-2,6-diaminopimeloyl-D-alanyl-D-alanine. UDP-N-acetylmuramoyl-L-alanyl-D-glutamyl-6-carboxy-L-lysyl-D-alanyl-D-alanine + di-trans,poly-cis-Undecaprenyl phosphate <=> UMP + Undecaprenyl-diphospho-N-acetylmuramoyl-L-alanyl-D-glutamyl-meso-2,6-diaminopimeloyl-D-alanyl-D-alanine (R05630, EC 2.7.8.13). Catalysed by phospho-N-acetylmuramoyl-pentapeptide-transferase: mraY.
  Undecaprenyl-diphospho-N-acetylmuramoyl-L-alanyl-D-glutamyl-meso-2,6-diaminopimeloyl-D-alanyl-D-alanine => Undecaprenyl-diphospho-N-acetylmuramoyl-(N-acetylglucosamine)-L-alanyl-D-glutamyl-meso-2,6-diaminopimeloyl-D-alanyl-D-alanine. Undecaprenyl-diphospho-N-acetylmuramoyl-L-alanyl-D-glutamyl-meso-2,6-diaminopimeloyl-D-alanyl-D-alanine + UDP-N-acetyl-alpha-D-glucosamine <=> Undecaprenyl-diphospho-N-acetylmuramoyl-(N-acetylglucosamine)-L-alanyl-D-glutamyl-meso-2,6-diaminopimeloyl-D-alanyl-D-alanine + UDP (R05032, EC 2.4.1.227). Catalysed by UDP-N-acetylglucosamine--N-acetylmuramyl-(pentapeptide) pyrophosphoryl-undecaprenol N-acetylglucosamine transferase: murG.
  UDP-N-acetyl-3-(1-carboxyvinyl)-D-glucosamine => UDP-N-acetylmuramate. UDP-N-acetylmuramate + NADP+ <=> UDP-N-acetyl-3-(1-carboxyvinyl)-D-glucosamine + NADPH + H+ (R03192, EC 1.3.1.98). Catalysed by UDP-N-acetylmuramate dehydrogenase: murB.
  D-Alanine <=> D-Alanyl-D-alanine. ATP + 2 D-Alanine <=> ADP + Orthophosphate + D-Alanyl-D-alanine (R01150, EC 6.3.2.4). Catalysed by D-alanine-D-alanine ligase: ddl (SAI6T6_1015320).
  trans,trans-Farnesyl diphosphate => di-trans,poly-cis-Undecaprenyl diphosphate. trans,trans-Farnesyl diphosphate + 8 Isopentenyl diphosphate <=> di-trans,poly-cis-Undecaprenyl diphosphate + 8 Diphosphate (R06447, EC 2.5.1.31). Catalysed by undecaprenyl diphosphate synthase: uppS (SAI6T6_1009010).
  di-trans,poly-cis-Undecaprenyl diphosphate => di-trans,poly-cis-Undecaprenyl phosphate. di-trans,poly-cis-Undecaprenyl diphosphate + H2O <=> di-trans,poly-cis-Undecaprenyl phosphate + Orthophosphate (R05627, EC 3.6.1.27). Catalysed by undecaprenyl-diphosphatase: uppP (SAI6T6_1005270).

Other genes on the map:
  pbp2 (SAI6T6_1010440): Penicillin-binding protein 2 [K05366; EC 2.4.99.28, 3.4.16.4]
  SAI6T6_1007890: Cell division protein,FtsW/RodA/SpoVE family protein [K03588; EC 2.4.99.28]
  SAI6T6_1015330: Rod shape determining protein RodA [K05837; EC 2.4.99.28]
  pbp4 (SAI6T6_1004930): Penicillin binding protein 4 [K07258; EC 3.4.16.4]
  sgtA (SAI6T6_1012650): Probable transglycosylase [K12551; EC 2.4.99.28]
  SAI6T6_1014160: Putative Monofunctional biosynthetic peptidoglycan transglycosylase [K04478; EC 2.4.99.28]
  pbpA (SAI6T6_1008350): Penicillin-binding protein 1 [K12552; EC 3.4.-.-]
  pbp3 (SAI6T6_1011230): Penicillin-binding protein 3 [K12553; EC 3.4.-.-]
  mecA (SAI6T6_1000270): Penicillin binding protein 2 prime [K02545; EC 3.4.16.4]

The pathway described above: Peptidoglycan biosynthesis - Staphylococcus aureus subsp. aureus ST228/18341 (MRSA)
KEGG pathway saux00550
Class: Metabolism > Glycan biosynthesis and metabolism
